pMeOH (Rodri-rf/Metabolic_engineering_weird_tests): Transport, Outer Membrane Porin (part 2 of 2)
Organism: Escherichia coli str. K-12 substr. MG1655
276 reactions and 9 genes.
The model file names no subsystems; reactions are grouped by the subsystem or pathway that their identifiers have in BiGG, VMH, KEGG or MetaCyc, so a group may be only a fragment of its pathway.

139. L-methionine transport via diffusion (extracellular to periplasm)
   L-Methionine [extracellular space] ⇌ L-Methionine [periplasm]
   Genes: phoE [b0241] or ompF [b0929] or ompN [b1377] or ompC [b2215]
   MetaNetX MNXR101493

140. Mannitol transport via diffusion (extracellular to periplasm)
   D-Mannitol [extracellular space] ⇌ D-Mannitol [periplasm]
   Genes: ompN [b1377] or ompC [b2215] or phoE [b0241] or ompF [b0929]
   MetaNetX MNXR101678

141. Glucose 6-phosphate transport via diffusion (extracellular to periplasm)
   D-Glucose 6-phosphate [extracellular space] ⇌ D-Glucose 6-phosphate [periplasm]
   Genes: phoE [b0241] or ompF [b0929] or ompN [b1377] or ompC [b2215]
   MetaNetX MNXR99915

142. Sodium transport via diffusion (extracellular to periplasm)
   Sodium [extracellular space] ⇌ Sodium [periplasm]
   Genes: phoE [b0241] or ompF [b0929] or ompN [b1377] or ompC [b2215]
   Rhea 34963, 34966; MetaNetX MNXR101804

143. Molybdate transport via diffusion (extracellular to periplasm)
   Molybdate [extracellular space] ⇌ Molybdate [periplasm]
   Genes: phoE [b0241] or ompF [b0929] or ompN [b1377] or ompC [b2215]
   Rhea 34909, 34907; MetaNetX MNXR101690

144. Nickel transport via diffusion (extracellular to periplasm)
   Nickel [extracellular space] ⇌ Nickel [periplasm]
   Genes: phoE [b0241] or ompF [b0929] or ompN [b1377] or ompC [b2215]
   Rhea 29833, 29831; MetaNetX MNXR101958

145. Nicotinic acid transport via diffusion (extracellular to periplasm)
   Nicotinate [extracellular space] ⇌ Nicotinate [periplasm]
   Genes: phoE [b0241] or ompF [b0929] or ompN [b1377] or ompC [b2215]
   MetaNetX MNXR101808

146. Ammonia transport via diffusion (extracellular to periplasm)
   Ammonium [extracellular space] ⇌ Ammonium [periplasm]
   Genes: ompN [b1377] or ompC [b2215] or phoE [b0241] or ompF [b0929]
   Rhea 28749, 28748; MetaNetX MNXR101950

147. Hydrogen peroxide transport via diffusion (external)
   Hydrogen peroxide [extracellular space] ⇌ Hydrogen peroxide [periplasm]
   Genes: phoE [b0241] or ompF [b0929] or ompN [b1377] or ompC [b2215]
   MetaNetX MNXR98640

148. Adenine transport via diffusion (extracellular to periplasm)
   Adenine [extracellular space] ⇌ Adenine [periplasm]
   Genes: phoE [b0241] or ompF [b0929] or ompN [b1377] or ompC [b2215]
   MetaNetX MNXR95445

149. Arsenite transport via diffusion (extracellular to periplasm)
   Arsenite [extracellular space] ⇌ Arsenite [periplasm]
   Genes: phoE [b0241] or ompF [b0929] or ompN [b1377] or ompC [b2215]
   MetaNetX MNXR96073

150. Agmatine transport via diffusion (extracellular to periplasm)
   Agmatine [extracellular space] ⇌ Agmatine [periplasm]
   Genes: phoE [b0241] or ompF [b0929] or ompN [b1377] or ompC [b2215]
   MetaNetX MNXR95556

151. L-alanine transport via diffusion (extracellular to periplasm)
   L-Alanine [extracellular space] ⇌ L-Alanine [periplasm]
   Genes: phoE [b0241] or ompN [b1377] or ompC [b2215] or ompF [b0929]
   MetaNetX MNXR95706

152. Beta-alanine transport via diffusion (extracellular to periplasm)
   Beta-Alanine [extracellular space] ⇌ Beta-Alanine [periplasm]
   Genes: phoE [b0241] or ompF [b0929] or ompN [b1377] or ompC [b2215]
   MetaNetX MNXR95682

153. D-Alanine transport via diffusion (extracellular to periplasm)
   D-Alanine [extracellular space] ⇌ D-Alanine [periplasm]
   Genes: phoE [b0241] or ompF [b0929] or ompN [b1377] or ompC [b2215]
   MetaNetX MNXR95702

154. 2-O-alpha-mannosyl-D-glycerate transport via diffusion (extracellular to periplasm)
   2(alpha-D-Mannosyl)-D-glycerate [extracellular space] ⇌ 2(alpha-D-Mannosyl)-D-glycerate [periplasm]
   Genes: phoE [b0241] or ompF [b0929] or ompN [b1377] or ompC [b2215]
   MetaNetX MNXR101395

155. AMP transport via diffusion (extracellular to periplasm)
   AMP [extracellular space] ⇌ AMP [periplasm]
   Genes: ompC [b2215] or phoE [b0241] or ompF [b0929] or ompN [b1377]
   MetaNetX MNXR95830

156. D-fructuronate transport via diffusion (extracellular)
   D-Fructuronate [extracellular space] ⇌ D-Fructuronate [periplasm]
   Genes: phoE [b0241] or ompF [b0929] or ompN [b1377] or ompC [b2215]
   MetaNetX MNXR99659

157. L-arabinose transport via diffusion (extracellular to periplasm)
   L-Arabinose [extracellular space] ⇌ L-Arabinose [periplasm]
   Genes: phoE [b0241] or ompF [b0929] or ompN [b1377] or ompC [b2215]
   MetaNetX MNXR95913

158. L-arginine transport via diffusion (extracellular to periplasm)
   L-Arginine [extracellular space] ⇌ L-Arginine [periplasm]
   Genes: phoE [b0241] or ompF [b0929] or ompN [b1377] or ompC [b2215]
   Rhea 32145, 32143; MetaNetX MNXR95951

159. L-ascorbate transport via diffusion (extracellular to periplasm)
   L-Ascorbate [extracellular space] ⇌ L-Ascorbate [periplasm]
   Genes: phoE [b0241] or ompF [b0929] or ompN [b1377] or ompC [b2215]
   MetaNetX MNXR138070

160. D-glycerate transport via diffusion (extracellular to periplasm)
   (R)-Glycerate [extracellular space] ⇌ (R)-Glycerate [periplasm]
   Genes: phoE [b0241] or ompF [b0929] or ompN [b1377] or ompC [b2215]
   MetaNetX MNXR100323

161. Butyrate transport via diffusion (extracellular to periplasm)
   Butyrate (n-C4:0) [extracellular space] ⇌ Butyrate (n-C4:0) [periplasm]
   Genes: phoE [b0241] or ompF [b0929] or ompN [b1377] or ompC [b2215]
   MetaNetX MNXR96352

162. Choline transport via diffusion (extracellular to periplasm)
   Choline [extracellular space] ⇌ Choline [periplasm]
   Genes: phoE [b0241] or ompF [b0929] or ompN [b1377] or ompC [b2215]
   Rhea 32753, 32754; MetaNetX MNXR96693

163. S-methyl-L-methionine transport via diffusion (extracellular to periplasm)
   S-Methyl-L-methionine [extracellular space] ⇌ S-Methyl-L-methionine [periplasm]
   Genes: phoE [b0241] or ompF [b0929] or ompN [b1377] or ompC [b2215]
   MetaNetX MNXR101659

164. Iron (III) transport via diffusion (extracellular to periplasm)
   Iron (Fe3+) [extracellular space] ⇌ Iron (Fe3+) [periplasm]
   Genes: phoE [b0241] or ompF [b0929] or ompN [b1377] or ompC [b2215]
   Rhea 34973, 34972; MetaNetX MNXR99522

165. Magnesium (Mg+2) transport via diffusion (extracellular to periplasm)
   Magnesium [extracellular space] ⇌ Magnesium [periplasm]
   Genes: phoE [b0241] or ompF [b0929] or ompN [b1377] or ompC [b2215]
   Rhea 29827, 29828; MetaNetX MNXR101507

166. Zinc (Zn+2) transport via diffusion (extracellular to periplasm)
   Zinc [extracellular space] ⇌ Zinc [periplasm]
   Genes: phoE [b0241] or ompF [b0929] or ompN [b1377] or ompC [b2215]
   Rhea 29353, 29351; MetaNetX MNXR105280

167. Cadmium (Cd+2) transport via diffusion (extracellular to periplasm)
   Cadmium [extracellular space] ⇌ Cadmium [periplasm]
   Genes: phoE [b0241] or ompF [b0929] or ompN [b1377] or ompC [b2215]
   Rhea 28709, 28708; MetaNetX MNXR96499

168. CO2 transport via diffusion (extracellular to periplasm)
   CO2 [extracellular space] ⇌ CO2 [periplasm]
   Genes: phoE [b0241] or ompF [b0929] or ompN [b1377] or ompC [b2215]
   MetaNetX MNXR96810

169. L-carnitine transport via diffusion (extracellular to periplasm)
   L-Carnitine [extracellular space] ⇌ L-Carnitine [periplasm]
   Genes: phoE [b0241] or ompF [b0929] or ompN [b1377] or ompC [b2215]
   Rhea 34962, 34960; MetaNetX MNXR96906

170. Cobalt (Co+2) transport via diffusion (extracellular to periplasm)
   Co2+ [extracellular space] ⇌ Co2+ [periplasm]
   Genes: phoE [b0241] or ompF [b0929] or ompN [b1377] or ompC [b2215]
   Rhea 28579, 28580; MetaNetX MNXR96821

171. Deoxyinosine transport via diffusion (extracellular to periplasm)
   Deoxyinosine [extracellular space] ⇌ Deoxyinosine [periplasm]
   Genes: phoE [b0241] or ompF [b0929] or ompN [b1377] or ompC [b2215]
   MetaNetX MNXR97466

172. DIMP transport via diffusion (extracellular to periplasm)
   DIMP C10H12N4O7P [extracellular space] ⇌ DIMP C10H12N4O7P [periplasm]
   Genes: phoE [b0241] or ompF [b0929] or ompN [b1377] or ompC [b2215]
   MetaNetX MNXR97463

173. Dimethyl sulfide transport via diffusion (extracellular to periplasm)
   Dimethyl sulfide [extracellular space] ⇌ Dimethyl sulfide [periplasm]
   Genes: phoE [b0241] or ompF [b0929] or ompN [b1377] or ompC [b2215]
   MetaNetX MNXR97534

174. Cytosine transport via diffusion (extracellular to periplasm)
   Cytosine [extracellular space] ⇌ Cytosine [periplasm]
   Genes: phoE [b0241] or ompF [b0929] or ompN [b1377] or ompC [b2215]
   MetaNetX MNXR96928

175. Cyanate transport via diffusion (extracellular to periplasm)
   Cyanate [extracellular space] ⇌ Cyanate [periplasm]
   Genes: ompC [b2215] or phoE [b0241] or ompF [b0929] or ompN [b1377]
   MetaNetX MNXR96963

176. Mercury (Hg+2) transport via diffusion (extracellular to periplasm)
   Mercury charged 2 [extracellular space] ⇌ Mercury charged 2 [periplasm]
   Genes: phoE [b0241] or ompF [b0929] or ompN [b1377] or ompC [b2215]
   Rhea 32815, 32817; MetaNetX MNXR100625

177. Xanthosine transport via diffusion (extracellular to periplasm)
   Xanthosine [extracellular space] ⇌ Xanthosine [periplasm]
   Genes: phoE [b0241] or ompF [b0929] or ompN [b1377] or ompC [b2215]
   MetaNetX MNXR105247

178. L-cysteine transport via diffusion (extracellular to periplasm)
   L-Cysteine [extracellular space] ⇌ L-Cysteine [periplasm]
   Genes: phoE [b0241] or ompF [b0929] or ompN [b1377] or ompC [b2215]
   Rhea 29655, 29656; MetaNetX MNXR97029

179. Cytidine transport via diffusion (extracellular to periplasm)
   Cytidine [extracellular space] ⇌ Cytidine [periplasm]
   Genes: phoE [b0241] or ompF [b0929] or ompN [b1377] or ompC [b2215]
   MetaNetX MNXR97043

180. LalaDgluMdapDala (pentapeptide) transport via diffusion (extracellular to periplasm)
   L-alanine-D-glutamate-meso-2,6-diaminoheptanedioate-D-alanine [extracellular space] ⇌ L-alanine-D-glutamate-meso-2,6-diaminoheptanedioate-D-alanine [periplasm]
   Genes: phoE [b0241] or ompF [b0929] or ompN [b1377] or ompC [b2215]
   MetaNetX MNXR95051

181. Dihydroxyacetone transport via diffusion (extracellular to periplasm)
   Dihydroxyacetone [extracellular space] ⇌ Dihydroxyacetone [periplasm]
   Genes: phoE [b0241] or ompF [b0929] or ompN [b1377] or ompC [b2215]
   MetaNetX MNXR97367

182. Ethanol transport via diffusion (extracellular to periplasm)
   Ethanol [extracellular space] ⇌ Ethanol [periplasm]
   Genes: phoE [b0241] or ompF [b0929] or ompN [b1377] or ompC [b2215]
   Rhea 35269, 35267; MetaNetX MNXR97980

183. Decanoate transport via diffusion (extracellular to periplasm)
   Decanoate (n-C10:0) [extracellular space] ⇌ Decanoate (n-C10:0) [periplasm]
   Genes: phoE [b0241] or ompF [b0929] or ompN [b1377] or ompC [b2215]
   MetaNetX MNXR97181

184. Acetoacetate transport via diffusion (extracellular to periplasm)
   Acetoacetate [extracellular space] ⇌ Acetoacetate [periplasm]
   Genes: phoE [b0241] or ompF [b0929] or ompN [b1377] or ompC [b2215]
   Rhea 29753, 29752; MetaNetX MNXR95208

185. Deoxyguanosine transport via diffusion (extracellular to periplasm)
   Deoxyguanosine [extracellular space] ⇌ Deoxyguanosine [periplasm]
   Genes: phoE [b0241] or ompF [b0929] or ompN [b1377] or ompC [b2215]
   MetaNetX MNXR97324

186. H2s transport via diffusion (extracellular to periplasm)
   Hydrogen sulfide [extracellular space] ⇌ Hydrogen sulfide [periplasm]
   Genes: ompN [b1377] or ompC [b2215] or phoE [b0241] or ompF [b0929]
   MetaNetX MNXR100494

187. Tyramine transport via diffusion (extracellular to periplasm)
   Tyramine [extracellular space] ⇌ Tyramine [periplasm]
   Genes: phoE [b0241] or ompF [b0929] or ompN [b1377] or ompC [b2215]
   MetaNetX MNXR104985

188. CMP transport via diffusion (extracellular to periplasm)
   CMP [extracellular space] ⇌ CMP [periplasm]
   Genes: phoE [b0241] or ompF [b0929] or ompN [b1377] or ompC [b2215]
   MetaNetX MNXR96806

189. DUMP transport via diffusion (extracellular to periplasm)
   DUMP [extracellular space] ⇌ DUMP [periplasm]
   Genes: phoE [b0241] or ompF [b0929] or ompN [b1377] or ompC [b2215]
   MetaNetX MNXR97813

190. XMP transport via diffusion (extracellular to periplasm)
   Xanthosine 5'-phosphate [extracellular space] ⇌ Xanthosine 5'-phosphate [periplasm]
   Genes: phoE [b0241] or ompF [b0929] or ompN [b1377] or ompC [b2215]
   MetaNetX MNXR105231

191. LalaDgluMdap (tripeptide) transport via diffusion (extracellular to periplasm)
   L-alanine-D-glutamate-meso-2,6-diaminoheptanedioate [extracellular space] ⇌ L-alanine-D-glutamate-meso-2,6-diaminoheptanedioate [periplasm]
   Genes: phoE [b0241] or ompF [b0929] or ompN [b1377] or ompC [b2215]
   MetaNetX MNXR94971

192. GlcNAc-anhMurNAc transport via diffusion (extracellular to periplasm)
   N-Acetyl-D-glucosamine(anhydrous)N-Acetylmuramic acid [extracellular space] ⇌ N-Acetyl-D-glucosamine(anhydrous)N-Acetylmuramic acid [periplasm]
   Genes: phoE [b0241] or ompF [b0929] or ompN [b1377] or ompC [b2215]
   MetaNetX MNXR95839

193. Formaldehyde transport via diffusion (extracellular to periplasm)
   Formaldehyde [extracellular space] ⇌ Formaldehyde [periplasm]
   Genes: phoE [b0241] or ompF [b0929] or ompN [b1377] or ompC [b2215]
   MetaNetX MNXR99238

194. Copper (Cu+2) transport via diffusion (extracellular to periplasm)
   Copper [extracellular space] ⇌ Copper [periplasm]
   Genes: ompN [b1377] or ompC [b2215] or phoE [b0241] or ompF [b0929]
   Rhea 28705, 28706; MetaNetX MNXR96951

195. Chloride (Cl-1) transport via diffusion (extracellular to periplasm)
   Chloride [extracellular space] ⇌ Chloride [periplasm]
   Genes: phoE [b0241] or ompF [b0929] or ompN [b1377] or ompC [b2215]
   Rhea 29823, 29824; MetaNetX MNXR96797

196. D-cysteine transport via diffusion (extracellular to periplasm)
   D-Cysteine [extracellular space] ⇌ D-Cysteine [periplasm]
   Genes: phoE [b0241] or ompF [b0929] or ompN [b1377] or ompC [b2215]
   MetaNetX MNXR96997

197. GMP transport via diffusion (extracellular to periplasm)
   GMP [extracellular space] ⇌ GMP [periplasm]
   Genes: ompC [b2215] or phoE [b0241] or ompF [b0929] or ompN [b1377]
   MetaNetX MNXR100386

198. IMP transport via diffusion (extracellular to periplasm)
   IMP [extracellular space] ⇌ IMP [periplasm]
   Genes: phoE [b0241] or ompF [b0929] or ompN [b1377] or ompC [b2215]
   MetaNetX MNXR100831

199. Glycero-3-phospho-1-inositol transport via diffusion (extracellular to periplasm)
   Sn-Glycero-3-phospho-1-inositol [extracellular space] ⇌ Sn-Glycero-3-phospho-1-inositol [periplasm]
   Genes: phoE [b0241] or ompF [b0929] or ompN [b1377] or ompC [b2215]
   Rhea 32918, 32917; MetaNetX MNXR99888

200. Glycerophoglycerol transport via diffusion (extracellular to periplasm)
   Glycerophosphoglycerol [extracellular space] ⇌ Glycerophosphoglycerol [periplasm]
   Genes: phoE [b0241] or ompF [b0929] or ompN [b1377] or ompC [b2215]
   MetaNetX MNXR99886

201. Glycero-3-phosphoethanolamine transport via diffusion (extracellular to periplasm)
   Sn-Glycero-3-phosphoethanolamine [extracellular space] ⇌ Sn-Glycero-3-phosphoethanolamine [periplasm]
   Genes: ompF [b0929] or ompN [b1377] or ompC [b2215] or phoE [b0241]
   MetaNetX MNXR99884

202. Glycero-3-phosphocholine transport via diffusion (extracellular to periplasm)
   Sn-Glycero-3-phosphocholine [extracellular space] ⇌ Sn-Glycero-3-phosphocholine [periplasm]
   Genes: phoE [b0241] or ompF [b0929] or ompN [b1377] or ompC [b2215]
   Rhea 32912, 32911; MetaNetX MNXR99874

203. UMP transport via diffusion (extracellular to periplasm)
   UMP [extracellular space] ⇌ UMP [periplasm]
   Genes: ompF [b0929] or ompN [b1377] or ompC [b2215] or phoE [b0241]
   Rhea 27927, 27929; MetaNetX MNXR105127

204. D-glucose 1-phosphate transport via diffusion
   D-Glucose 1-phosphate [extracellular space] ⇌ D-Glucose 1-phosphate [periplasm]
   Genes: phoE [b0241] or ompF [b0929] or ompN [b1377] or ompC [b2215]
   MetaNetX MNXR99849

205. Shikimate transport via diffusion (extracellular to periplasm)
   Shikimate [extracellular space] ⇌ Shikimate [periplasm]
   Genes: phoE [b0241] or ompF [b0929] or ompN [b1377] or ompC [b2215]
   MetaNetX MNXR104394

206. Manganese (Mn+2) transport via diffusion (extracellular to periplasm)
   Manganese [extracellular space] ⇌ Manganese [periplasm]
   Genes: phoE [b0241] or ompF [b0929] or ompN [b1377] or ompC [b2215]
   Rhea 28702, 28699; MetaNetX MNXR101670

207. D-galactose 1-phosphate transport via diffusion (extracellular to periplasm)
   Alpha-D-Galactose 1-phosphate [extracellular space] ⇌ Alpha-D-Galactose 1-phosphate [periplasm]
   Genes: phoE [b0241] or ompF [b0929] or ompN [b1377] or ompC [b2215]
   MetaNetX MNXR99923

208. Superoxide anion transport via diffusion (extracellular to periplasm)
   Superoxide anion [extracellular space] ⇌ Superoxide anion [periplasm]
   Genes: ompN [b1377] or ompC [b2215] or phoE [b0241] or ompF [b0929]
   MetaNetX MNXR102089

209. L-homoserine transport via diffusion (extracellular to periplasm)
   L-Homoserine [extracellular space] ⇌ L-Homoserine [periplasm]
   Genes: phoE [b0241] or ompF [b0929] or ompN [b1377] or ompC [b2215]
   MetaNetX MNXR100678

210. SO2 transport via diffusion (extracellular to periplasm)
   Sulfur dioxide [extracellular space] ⇌ Sulfur dioxide [periplasm]
   Genes: phoE [b0241] or ompF [b0929] or ompN [b1377] or ompC [b2215]
   MetaNetX MNXR104456

211. DAMP transport via diffusion (extracellular to periplasm)
   DAMP [extracellular space] ⇌ DAMP [periplasm]
   Genes: phoE [b0241] or ompF [b0929] or ompN [b1377] or ompC [b2215]
   MetaNetX MNXR97136

212. DCMP transport via diffusion (extracellular to periplasm)
   DCMP [extracellular space] ⇌ DCMP [periplasm]
   Genes: phoE [b0241] or ompF [b0929] or ompN [b1377] or ompC [b2215]
   MetaNetX MNXR97186

213. DGMP transport via diffusion (extracellular to periplasm)
   DGMP [extracellular space] ⇌ DGMP [periplasm]
   Genes: phoE [b0241] or ompF [b0929] or ompN [b1377] or ompC [b2215]
   MetaNetX MNXR97322

214. DTMP transport via diffusion (extracellular to periplasm)
   DTMP [extracellular space] ⇌ DTMP [periplasm]
   Genes: phoE [b0241] or ompF [b0929] or ompN [b1377] or ompC [b2215]
   MetaNetX MNXR97806

215. O-Acetyl-L-serine transport via diffusion (extracellular to periplasm)
   O-Acetyl-L-serine [extracellular space] ⇌ O-Acetyl-L-serine [periplasm]
   Genes: ompN [b1377] or ompC [b2215] or phoE [b0241] or ompF [b0929]
   Rhea 29659, 29660; MetaNetX MNXR95416

216. D-alanyl-D-alanine (DalaDala) transport via diffusion (extracellular to periplasm)
   D-Alanyl-D-alanine [extracellular space] ⇌ D-Alanyl-D-alanine [periplasm]
   Genes: phoE [b0241] or ompF [b0929] or ompN [b1377] or ompC [b2215]
   MetaNetX MNXR95679

217. Malate transport via diffusion (extracellular to periplasm)
   L-Malate [extracellular space] ⇌ L-Malate [periplasm]
   Genes: phoE [b0241] or ompF [b0929] or ompN [b1377] or ompC [b2215]
   MetaNetX MNXR101367

218. Nitrate transport via diffusion (extracellular to periplasm)
   Nitrate [extracellular space] ⇌ Nitrate [periplasm]
   Genes: ompN [b1377] or phoE [b0241] or ompF [b0929] or ompC [b2215]
   Rhea 34924, 34926; MetaNetX MNXR101992

219. Ribose transport via diffusion (extracellular to periplasm)
   D-Ribose [extracellular space] ⇌ D-Ribose [periplasm]
   Genes: phoE [b0241] or ompF [b0929] or ompN [b1377] or ompC [b2215]
   MetaNetX MNXR104036

220. Thiamine transport via diffusion (extracellular to periplasm)
   Thiamin [extracellular space] ⇌ Thiamin [periplasm]
   Genes: phoE [b0241] or ompF [b0929] or ompN [b1377] or ompC [b2215]
   MetaNetX MNXR131128

221. L-xylulose transport via diffusion (extracellular to periplasm)
   L-Xylulose [extracellular space] ⇌ L-Xylulose [periplasm]
   Genes: phoE [b0241] or ompF [b0929] or ompN [b1377] or ompC [b2215]
   MetaNetX MNXR138931

222. Allose transport via diffusion (extracellular to periplasm)
   D-Allose [extracellular space] ⇌ D-Allose [periplasm]
   Genes: ompF [b0929] or phoE [b0241] or ompN [b1377] or ompC [b2215]
   MetaNetX MNXR95776

223. Dihydroxyphenylacetaldehyde transport via diffusion (extracellular to periplasm)
   3,4-Dihydroxyphenylacetaldehyde [extracellular space] ⇌ 3,4-Dihydroxyphenylacetaldehyde [periplasm]
   Genes: phoE [b0241] or ompF [b0929] or ompN [b1377] or ompC [b2215]
   MetaNetX MNXR94848

224. L-proline transport via diffusion (extracellular to periplasm)
   L-Proline [extracellular space] ⇌ L-Proline [periplasm]
   Genes: ompN [b1377] or ompC [b2215] or phoE [b0241] or ompF [b0929]
   MetaNetX MNXR103213

225. 2,3-diaminopropionate transport via diffusion
   2,3-diaminopropionate [extracellular space] ⇌ 2,3-diaminopropionate [periplasm]
   Genes: phoE [b0241] or ompF [b0929] or ompN [b1377] or ompC [b2215]
   MetaNetX MNXR94728

226. Guanosine transport via diffusion (extracellular to periplasm)
   Guanosine [extracellular space] ⇌ Guanosine [periplasm]
   Genes: phoE [b0241] or ompF [b0929] or ompN [b1377] or ompC [b2215]
   MetaNetX MNXR100433

227. D-sorbitol transport via diffusion (extracellular to periplasm)
   D-Sorbitol [extracellular space] ⇌ D-Sorbitol [periplasm]
   Genes: phoE [b0241] or ompF [b0929] or ompN [b1377] or ompC [b2215]
   MetaNetX MNXR104288

228. Formate transport via diffusion (extracellular to periplasm)
   Formate [extracellular space] ⇌ Formate [periplasm]
   Genes: phoE [b0241] or ompF [b0929] or ompN [b1377] or ompC [b2215]
   Rhea 29681, 29680; MetaNetX MNXR99620

229. Alpha-ketoglutarate transport via diffusion (extracellular to periplasm)
   2-Oxoglutarate [extracellular space] ⇌ 2-Oxoglutarate [periplasm]
   Genes: phoE [b0241] or ompF [b0929] or ompN [b1377] or ompC [b2215]
   MetaNetX MNXR95663

230. Allantoin transport via diffusion (extracellular to periplasm)
   Allantoin [extracellular space] ⇌ Allantoin [periplasm]
   Genes: phoE [b0241] or ompF [b0929] or ompN [b1377] or ompC [b2215]
   MetaNetX MNXR95771

231. L-asparagine transport via diffusion (extracellular to periplasm)
   L-Asparagine [extracellular space] ⇌ L-Asparagine [periplasm]
   Genes: phoE [b0241] or ompF [b0929] or ompN [b1377] or ompC [b2215]
   MetaNetX MNXR96069

232. Propanal transport via diffusion (extracellular to periplasm)
   Propanal [extracellular space] ⇌ Propanal [periplasm]
   Genes: phoE [b0241] or ompF [b0929] or ompN [b1377] or ompC [b2215]
   MetaNetX MNXR103071

233. Calcium (Ca+2) transport via diffusion (extracellular to periplasm), EC 3.6.3.8
   Calcium [extracellular space] ⇌ Calcium [periplasm]
   Genes: phoE [b0241] or ompF [b0929] or ompN [b1377] or ompC [b2215]
   Rhea 29671, 29674; MetaNetX MNXR96436

234. Copper (Cu+1) transport via diffusion (extracellular to periplasm)
   Cu+ [extracellular space] ⇌ Cu+ [periplasm]
   Genes: phoE [b0241] or ompF [b0929] or ompN [b1377] or ompC [b2215]
   MetaNetX MNXR96954

235. (R)-Propane-1,2-diol transport via diffusion (extracellular to periplasm)
   (R)-Propane-1,2-diol [extracellular space] ⇌ (R)-Propane-1,2-diol [periplasm]
   Genes: phoE [b0241] or ompF [b0929] or ompN [b1377] or ompC [b2215]
   MetaNetX MNXR94683

236. L-Prolinylglycine transport via diffusion (extracellular to periplasm)
   L-Prolinylglycine [extracellular space] ⇌ L-Prolinylglycine [periplasm]
   Genes: phoE [b0241] or ompF [b0929] or ompN [b1377] or ompC [b2215]
   MetaNetX MNXR103191

237. Fructose 6-phosphate transport via diffusion (extracellular to periplasm)
   D-Fructose 6-phosphate [extracellular space] ⇌ D-Fructose 6-phosphate [periplasm]
   Genes: phoE [b0241] or ompF [b0929] or ompN [b1377] or ompC [b2215]
   MetaNetX MNXR99076

238. D-glucosamine 6-phosphate transport via diffusion (extracellular to periplasm)
   D-Glucosamine 6-phosphate [extracellular space] ⇌ D-Glucosamine 6-phosphate [periplasm]
   Genes: phoE [b0241] or ompF [b0929] or ompN [b1377] or ompC [b2215]
   MetaNetX MNXR100031

239. L-Cysteinylglycine transport via diffusion (extracellular to periplasm)
   Cys Gly [extracellular space] ⇌ Cys Gly [periplasm]
   Genes: phoE [b0241] or ompF [b0929] or ompN [b1377] or ompC [b2215]
   MetaNetX MNXR96658

240. Glutathione (ox) transport via diffusion (extracellular to periplasm)
   Oxidized glutathione [extracellular space] ⇌ Oxidized glutathione [periplasm]
   Genes: phoE [b0241] or ompF [b0929] or ompN [b1377] or ompC [b2215]
   MetaNetX MNXR100443

241. Glutathione transport via diffusion (extracellular to periplasm)
   Reduced glutathione [extracellular space] ⇌ Reduced glutathione [periplasm]
   Genes: phoE [b0241] or ompF [b0929] or ompN [b1377] or ompC [b2215]
   MetaNetX MNXR100449

242. L-galactonate transport via diffusion (extracellular to periplasm)
   L-Galactonate [extracellular space] ⇌ L-Galactonate [periplasm]
   Genes: ompC [b2215] or ompN [b1377] or ompF [b0929] or phoE [b0241]
   MetaNetX MNXR99959

243. D-Malate transport via diffusion (extracellular to periplasm)
   D-Malate [extracellular space] ⇌ D-Malate [periplasm]
   Genes: ompN [b1377] or ompC [b2215] or phoE [b0241] or ompF [b0929]
   MetaNetX MNXR101341

244. Orotate transport via diffusion (extracellular to periplasm)
   Orotate [extracellular space] ⇌ Orotate [periplasm]
   Genes: ompN [b1377] or ompF [b0929] or ompC [b2215] or phoE [b0241]
   MetaNetX MNXR102230

245. 5-Dehydro-D-gluconate transport via diffusion (extracellular to periplasm)
   5-Dehydro-D-gluconate [extracellular space] ⇌ 5-Dehydro-D-gluconate [periplasm]
   Genes: ompN [b1377] or phoE [b0241] or ompF [b0929] or ompC [b2215]
   MetaNetX MNXR95067

246. Tungstate transport via diffusion (extracellular to periplasm)
   Tungstate [extracellular space] ⇌ Tungstate [periplasm]
   Genes: ompF [b0929] or ompC [b2215] or ompN [b1377] or phoE [b0241]
   Rhea 32842, 32841; MetaNetX MNXR104979

247. 5-Methylthio-D-ribose transport via proton diffusion (extracellular to periplasm)
   5-Methylthio-D-ribose [extracellular space] ⇌ 5-Methylthio-D-ribose [periplasm]
   Genes: ompN [b1377] or ompF [b0929] or ompC [b2215] or phoE [b0241]
   Rhea 34955, 34958; MetaNetX MNXR95091

248. Propionate transport via diffusion
   Propionate (n-C3:0) [extracellular space] ⇌ Propionate (n-C3:0) [periplasm]
   Genes: phoE [b0241] or ompN [b1377] or ompF [b0929] or ompC [b2215]
   MetaNetX MNXR103094

249. Psicoselysine transporter via diffusion (extracellular)
   Psicoselysine [extracellular space] ⇌ Psicoselysine [periplasm]
   Genes: ompF [b0929] or ompC [b2215] or ompN [b1377] or phoE [b0241]
   Rhea 28450, 28453; MetaNetX MNXR103228

250. Thymine transport via diffusion (extracellular to periplasm)
   Thymine [extracellular space] ⇌ Thymine [periplasm]
   Genes: phoE [b0241] or ompN [b1377] or ompC [b2215] or ompF [b0929]
   MetaNetX MNXR104853

251. L-alanyl-D-glutamate transport via diffusion (extracellular to periplasm)
   L-alanine-D-glutamate [extracellular space] ⇌ L-alanine-D-glutamate [periplasm]
   Genes: ompC [b2215] or ompN [b1377] or phoE [b0241] or ompF [b0929]
   Rhea 35127, 35128; MetaNetX MNXR101003

252. 3-hydroxypropionate transport via diffusion (extracellular to periplasm)
   3-Hydroxypropanoate [extracellular space] ⇌ 3-Hydroxypropanoate [periplasm]
   Genes: ompN [b1377] or ompF [b0929] or ompC [b2215] or phoE [b0241]
   Rhea 34951, 34953; MetaNetX MNXR94904

253. Minocycline transport via diffusion (extracellular to periplasm)
   Minocycline [extracellular space] ⇌ Minocycline [periplasm]
   Genes: ompN [b1377] or phoE [b0241] or ompF [b0929] or ompC [b2215]
   Rhea 35168, 35167; MetaNetX MNXR101582

254. Doxorubicin transport via diffusion (extracellular to periplasm)
   Doxorubicin [extracellular space] ⇌ Doxorubicin [periplasm]
   Genes: ompF [b0929] or ompC [b2215] or ompN [b1377] or phoE [b0241]
   Rhea 35079, 35081; MetaNetX MNXR97760

255. Selenate transport via diffusion (extracellular to periplasm)
   Selenate [extracellular space] ⇌ Selenate [periplasm]
   Genes: ompN [b1377] or ompF [b0929] or ompC [b2215] or phoE [b0241]
   Rhea 34889, 34887; MetaNetX MNXR104327

256. Methanol transport via diffusion (extracellular to periplasm)
   Methanol [extracellular space] ⇌ Methanol [periplasm]
   Genes: ompF [b0929] or ompN [b1377] or ompC [b2215] or phoE [b0241]
   Rhea 34873, 34872; MetaNetX MNXR101464

257. Tetracycline transport via diffusion (extracellular to periplasm)
   Tetracycline [extracellular space] ⇌ Tetracycline [periplasm]
   Genes: ompF [b0929] or phoE [b0241] or ompN [b1377] or ompC [b2215]
   Rhea 35242, 35240; MetaNetX MNXR104976

258. Chloramphenicol transport via diffusion (extracellular to periplasm)
   Chloramphenicol [extracellular space] ⇌ Chloramphenicol [periplasm]
   Genes: ompC [b2215] or ompF [b0929] or ompN [b1377] or phoE [b0241]
   Rhea 35288, 35290; MetaNetX MNXR96808

259. L-alanyl-L-glutamate transport via diffusion (extracellular to periplasm)
   L-alanine-L-glutamate [extracellular space] ⇌ L-alanine-L-glutamate [periplasm]
   Genes: ompN [b1377] or phoE [b0241] or ompF [b0929] or ompC [b2215]
   Rhea 35136, 35137; MetaNetX MNXR101005

260. Selenite transport via diffusion (extracellular to periplasm)
   Selenite [extracellular space] ⇌ Selenite [periplasm]
   Genes: ompN [b1377] or ompF [b0929] or ompC [b2215] or phoE [b0241]
   Rhea 34894, 34891; MetaNetX MNXR104325

261. D-tartrate transport via diffusion (extracellular to periplasm)
   D-tartrate [extracellular space] ⇌ D-tartrate [periplasm]
   Genes: ompN [b1377] or ompC [b2215] or phoE [b0241] or ompF [b0929]
   Rhea 35199, 35200; MetaNetX MNXR104722

262. Biotin transport via diffusion (extracellular to periplasm)
   Biotin [extracellular space] ⇌ Biotin [periplasm]
   Genes: ompC [b2215] or ompN [b1377] or phoE [b0241] or ompF [b0929]
   Rhea 28459, 28461; MetaNetX MNXR96333

263. Arbutin transport via diffusion (extracellular to periplasm)
   Arbutin [extracellular space] → Arbutin [periplasm]
   Genes: ompC [b2215] or ompF [b0929] or ompN [b1377] or phoE [b0241]
   Rhea 35024, 35025; MetaNetX MNXR95933

264. Pyridoxal transport via diffusion (extracellular)
   Pyridoxal [extracellular space] ⇌ Pyridoxal [periplasm]
   Genes: ompC [b2215] or ompF [b0929] or ompN [b1377] or phoE [b0241]
   Rhea 28462, 28465; MetaNetX MNXR103370

265. Pyridoxine transport via diffusion (extracellular)
   Pyridoxine [extracellular space] ⇌ Pyridoxine [periplasm]
   Genes: ompC [b2215] or ompF [b0929] or ompN [b1377] or phoE [b0241]
   Rhea 28472, 28470; MetaNetX MNXR103364

266. D-xylonate transport via diffusion (extracellular)
   D-Xylonate [extracellular space] ⇌ D-Xylonate [periplasm]
   Genes: ompN [b1377] or ompF [b0929] or ompC [b2215]

267. Pyridoxamine transport via diffusion (extracellular)
   Pyridoxamine [extracellular space] ⇌ Pyridoxamine [periplasm]
   Genes: ompC [b2215] or ompF [b0929] or ompN [b1377] or phoE [b0241]
   Rhea 28468, 28467; MetaNetX MNXR103358

268. Pseudouridine transport via diffusion (extracellular to periplasm)
   Pseudouridine [extracellular space] ⇌ Pseudouridine [periplasm]
   Genes: ompF [b0929] or ompN [b1377] or ompC [b2215] or phoE [b0241]

269. Chitobiose transport via diffusion (extracellular to periplasm)
   N,N'-diacetylchitobiose [extracellular space] ⇌ N,N'-diacetylchitobiose [periplasm]
   Genes: ompC [b2215] or ompF [b0929] or ompN [b1377] or phoE [b0241] or chiP [b0681]
   MetaNetX MNXR138171

270. D-carnitine transport via diffusion (extracellular to periplasm)
   D-Carnitine [extracellular space] ⇌ D-Carnitine [periplasm]
   Genes: ompN [b1377] or ompC [b2215] or phoE [b0241] or ompF [b0929]
   Rhea 35067, 35068; MetaNetX MNXR96904

271. Cellobiose transport transport via diffusion extracellular to periplasm
   Cellobiose [extracellular space] ⇌ Cellobiose [periplasm]
   Genes: phoE [b0241] or ompN [b1377] or ompF [b0929] or ompC [b2215]
   MetaNetX MNXR96760

272. Uric acid transport
   Urate [extracellular space] ⇌ Urate [periplasm]
   Genes: ompC [b2215] or phoE [b0241] or ompF [b0929] or ompN [b1377]

273. Fluoride transport via diffusion
   Fluoride [periplasm] ⇌ Fluoride [extracellular space]
   Genes: phoE [b0241] or ompF [b0929] or ompC [b2215] or ompN [b1377]

274. L cystine transport via diffusion extracellular to periplasm
   L Cystine [extracellular space] ⇌ L Cystine [periplasm]
   Genes: ompF [b0929] or phoE [b0241] or ompN [b1377] or ompC [b2215]
   MetaNetX MNXR97004

275. Fusidic acid transport via diffusion (extracellular to periplasm)
   Fusidic acid [extracellular space] ⇌ Fusidic acid [periplasm]
   Genes: ompC [b2215] or ompF [b0929] or ompN [b1377] or phoE [b0241]
   Rhea 35106, 35105; MetaNetX MNXR99717

276. Quinate transport via diffusion (extracellular to periplasm)
   Quinate [extracellular space] ⇌ Quinate [periplasm]
   Genes: ompC [b2215] or ompN [b1377] or phoE [b0241] or ompF [b0929]
   Rhea 35197, 35195; MetaNetX MNXR103397